Cardiolipin Biosynthesis CL(18:4(6Z,9Z,12Z,15Z)/18:0/22:6(4Z,7Z,10Z,13Z,16Z,19Z)/20:2(11Z,14Z)) (SMP0219623)

Organism: Homo sapiens
Category: Metabolite Pathway / Metabolic

Summary:
Cardiolipin (CL) is an important component of the inner mitochondrial membrane where it constitutes about 20% of the total lipid composition. It is essential for the optimal function of numerous enzymes that are involved in mitochondrial energy metabolism (Wikipedia). Cardiolipin biosynthesis occurs mainly in the mitochondria, but there also exists an alternative synthesis route for CDP-diacylglycerol that takes place in the endoplasmic reticulum. This second route may supplement this pathway. All membrane-localized enzymes are coloured dark green in the image. First, dihydroxyacetone phosphate (or glycerone phosphate) from glycolysis is used by the cytosolic enzyme glycerol-3-phosphate dehydrogenase [NAD(+)] to synthesize sn-glycerol 3-phosphate. Second, the mitochondrial outer membrane enzyme glycerol-3-phosphate acyltransferase esterifies an acyl-group to the sn-1 position of sn-glycerol 3-phosphate to form 1-acyl-sn-glycerol 3-phosphate (lysophosphatidic acid or LPA). Third, the enzyme 1-acyl-sn-glycerol-3-phosphate acyltransferase converts LPA into phosphatidic acid (PA or 1,2-diacyl-sn-glycerol 3-phosphate) by esterifying an acyl-group to the sn-2 position of the glycerol backbone. PA is then transferred to the inner mitochondrial membrane to continue cardiolipin synthesis. Fourth, magnesium-dependent phosphatidate cytidylyltransferase catalyzes the conversion of PA into CDP-diacylglycerol. Fifth, CDP-diacylglycerol--glycerol-3-phosphate 3-phosphatidyltransferase synthesizes phosphatidylglycerophosphate (PGP). Sixth, phosphatidylglycerophosphatase and protein-tyrosine phosphatase dephosphorylates PGP to form phosphatidylglycerol (PG). Last, cardiolipin synthase catalyzes the synthesis of cardiolipin by transferring a phosphatidyl group from a second CDP-diacylglycerol to PG. It requires a divalent metal cation cofactor.

Reactions among these elements:
1. Dihydroxyacetone phosphate + NADH => Glycerol 3-phosphate + NAD; catalysed by Glycerol-3-phosphate dehydrogenase [NAD(+)], cytoplasmic (GPD1)
2. Stearidonoyl-CoA + Glycerol 3-phosphate => Coenzyme A + LysoPA(18:4(6Z,9Z,12Z,15Z)/0:0); catalysed by Glycerol-3-phosphate acyltransferase (GPAM)

Proteins:
Glycerol-3-phosphate dehydrogenase [NAD(+)], cytoplasmic (GPD1, P21695); 1-Acyl-sn-glycerol-3-phosphate acyltransferase epsilon (AGPAT5, Q9NUQ2); Phosphatidate cytidylyltransferase 2 (CDS2, O95674); CDP-diacylglycerol--glycerol-3-phosphate 3-phosphatidyltransferase, mitochondrial (PGS1, Q32NB8); Phosphatidylglycerophosphatase and protein-tyrosine phosphatase 1 (PTPMT1, Q8WUK0); Cardiolipin synthase (CRLS1, Q9UJA2); Glycerol-3-phosphate acyltransferase

Genes in the diagram:
GPAM

Metabolites:
CDP-DG(22:6(4Z,7Z,10Z,13Z,16Z,19Z)/20:2(11Z,14Z)); Coenzyme A; Cytidine monophosphate; Cytidine triphosphate; Dihydroxyacetone phosphate; Glycerol 3-phosphate; Hydrogen Ion; LysoPA(18:4(6Z,9Z,12Z,15Z)/0:0); NAD; NADH; PA(18:4(6Z,9Z,12Z,15Z)/18:0); PG(16:0/16:0); Phosphate; Pyrophosphate; Stearidonoyl-CoA; Stearoyl-CoA; Water

References:
PMID 16678169, PMID 21173190, PMID 22409430, PMID 16460752, PMID 24549054, PMID 7772607, PMID 14702039, PMID 17974005